# Phosphatidylethanolamine Biosynthesis PE(20:3(5Z,8Z,14Z)-O(11S,12R)/20:0) (SMP0127389, PW129008)

Organism: Homo sapiens
Category: Metabolite Pathway / Metabolic

## Reactions among these elements
1. Ethanolamine + Adenosine triphosphate => O-Phosphoethanolamine + Adenosine diphosphate + Hydrogen Ion; catalyst: Choline/ethanolamine kinase (CHKA)
2. Cytidine triphosphate + O-Phosphoethanolamine => Pyrophosphate + CDP-ethanolamine; catalyst: Ethanolamine-phosphate cytidylyltransferase (PCYT2)

## Proteins
Choline/ethanolamine kinase (CHKB, Q9Y259); Ethanolamine-phosphate cytidylyltransferase (PCYT2, Q99447); PhosphatidylSerine SYnthase; Choline/EthanolaminePhosphoTransferase

## Genes in the diagram
CHKA, PTDSS1, PISD, CEPT1

## Metabolites
Adenosine diphosphate; Adenosine triphosphate; Carbon dioxide; CDP-ethanolamine; Choline; Cytidine monophosphate; Cytidine triphosphate; Ethanolamine; Hydrogen Ion; L-Serine; O-Phosphoethanolamine; Phosphatidylcholine; Pyrophosphate

## Description
Phosphatidylethanolamines (PE) are a class of phospholipids that incorporate a phosphoric acid headgroup into a diacylglycerol backbone. They are the second most abundant phospholipid in eukaryotic cell membranes, and contrary to phosphatidylcholine, it is concentrated with phosphatidylserine in the cell membrane's inner leaflet. In Homo sapiens, there exist two phosphatidylethanolamine biosynthesis pathways. In the visualization, all enzymes that are dark green in colour are membrane-localized. The first pathway synthesizes phosphatidylethanolamine from ethanolamine via the Kennedy pathway. First, the cytosol-localized enzyme choline/ethanolamine kinase catalyzes the conversion of choline into phosphocholine. Second, choline-phosphate cytidylyltransferase, localized to the endoplasmic reticulum membrane, catalyzes the conversion of phosphocholine to CDP-choline. Last, choline/ethanolaminephosphotransferase catalyzes phosphatidylcholine biosynthesis from CDP-choline. It requires either magnesium or manganese ions as cofactors. Phosphatidylethanolamine is also synthesized from phosphatidylserine at the mitochondrial inner membrane by phosphatidylserine decarboxylase. Phosphatidylserine, itself, is synthesized using a base-exchange reaction with phosphatidylcholine. This reaction is catalyzed by phosphatidylserine synthase which is located in the endoplasmic reticulum membrane.

## References
PMID 22791820, PMID 10893425, PMID 19915674, PMID 1618328, PMID 16554811, PMID 15489334, PMID 9083101, PMID 14702039